KBase model GCF_000227705.2: Streptomycin biosynthesis
Organism: Thermobacillus composti KWC4
7 reactions and 14 genes.
The model file names no subsystems; reactions are grouped by the subsystem or pathway that their identifiers have in BiGG, VMH, KEGG or MetaCyc, so a group may be only a fragment of its pathway.

1. dTTP:alpha-D-glucose-1-phosphate thymidylyltransferase, EC 2.7.7.24
   Glucose-1-phosphate + TTP <=> PPi + dTDPglucose  (cytosol)
   Genes: THECO_RS05565 and THECO_RS19005

2. dTDPglucose 4,6-hydro-lyase, EC 4.2.1.46
   dTDPglucose => H2O + dTDP-4-oxo-6-deoxy-D-glucose  (cytosol)
   Genes: THECO_RS18995

3. dTDP-4-dehydro-6-deoxy-D-glucose 3,5-epimerase, EC 5.1.3.13
   dTDP-4-oxo-6-deoxy-D-glucose <=> dTDP-4-oxo-L-rhamnose  (cytosol)
   Genes: THECO_RS19000

4. dTDP-6-deoxy-L-mannose:NADP+ 4-oxidoreductase, EC 1.1.1.133
   NADP + dTDP-rhamnose <=> NADPH + H+ + dTDP-4-oxo-L-rhamnose  (cytosol)
   Genes: THECO_RS05625 and THECO_RS18990

5. 1D-myo-Inositol 3-phosphate phosphohydrolase, EC 3.1.3.25
   H2O + Inositol 3-phosphate => Phosphate + L-Inositol  (cytosol)
   Genes: THECO_RS14680

6. myo-Inositol:NAD+ 2-oxidoreductase, EC 1.1.1.18
   NAD + L-Inositol <=> NADH + H+ + 2-Inosose  (cytosol)
   Genes: THECO_RS08225 and THECO_RS15545 and THECO_RS01005 and THECO_RS14885

7. ATP:D-glucose 6-phosphotransferase, EC 2.7.1.1, 2.7.1.2
   ATP + D-Glucose <=> ADP + H+ + D-glucose-6-phosphate  (cytosol)
   Genes: THECO_RS06060 and THECO_RS16990 and THECO_RS07940